Inorganic polyphosphates metabolism in an organism or community that the file does not name
Subsystem of SRR9220622.asm1 (Gibbons-Lab/2021_microbiome_course_data), a genome-scale metabolic model of an organism or community that the file does not name. It holds 3 reactions and 2 genes.
The model file names no subsystems; reactions are grouped by the subsystem or pathway that their identifiers have in BiGG, VMH, KEGG or MetaCyc, so a group may be only a fragment of its pathway.

1. Inorganic diphosphatase
   H2O + Diphosphate → 2 Phosphate + H+  (cytosol)
   Genes: k141_147_95

2. Polyphosphate utilization  GDP dependent
   47 GDP + Polyphosphate 50 → 47 GTP + Inorganic triphosphate  (cytosol)
   Genes: k141_137_9

3. Polyphosphate kinase  PolyP synthesis
   47 ATP + Inorganic triphosphate ⇌ 47 ADP + Polyphosphate 50  (cytosol)
   Genes: k141_137_9

Genes: k141_147_95, k141_137_9